AGORA2 Campylobacter jejuni subsp jejuni 84 25: Fructose and mannose metabolism
Organism: Campylobacter jejuni subsp jejuni 84 25
4 reactions and 6 genes.

reaction | equation | compartment | EC | gene rule | PMID
D-Fructose 1-Phosphate D-Glyceraldehyde-3-Phosphate-Lyase | D-Fructose 1-phosphate <-> Dihydroxyacetone phosphate + D-Glyceraldehyde | cytosol | 4.1.2.13 | CJJ8425_RS03745 | -
Phosphomannomutase | D-Mannose 1-phosphate <-> D-Mannose 6-phosphate | cytosol | 5.4.2.8 | CJJ8425_RS07070 | -
salicylaldehyde:NAD+ oxidoreductase | H2O + NAD+ + Salicylaldehyde <-> 2 H+ + NADH + Salicylic acid, o-Hydroxybenzoic acid | cytosol | - | CJJ8425_RS04975 or WP_002852931.1 | -
xylose isomerase | D-glucose <-> D-Fructose | cytosol | 5.3.1.5 | WP_002855462.1 or CJJ8425_RS07670 | -

Genes: CJJ8425_RS03745, CJJ8425_RS07070, CJJ8425_RS04975, WP_002852931.1, WP_002855462.1, CJJ8425_RS07670